AGORA2 Streptococcus pneumoniae 2072047: Hyaluronan metabolism
Organism: Streptococcus pneumoniae 2072047
3 reactions.

- Water + hyaluronan -> D-glucuronate + hyaluronan degradation product 1 in the extracellular space. beta-glucuronidase, hyaluronan degradation (EC 3.2.1.31), no gene assigned.
- Water + hyaluronan degradation product 1 -> N-acetyl-D-glucosamine + hyaluronan biosynthesis, precursor 1 in the extracellular space. beta-N-acetylhexosaminidase, hyaluronan degradation (EC 3.2.1.52), no gene assigned.
- 2 Water + hyaluronan biosynthesis, precursor 1 -> N-acetyl-D-glucosamine + D-glucuronate in the extracellular space. beta-glucuronidase, hyaluronan degradation (EC 3.2.1.31), no gene assigned.